One subsystem of AGORA2 Lactobacillus ruminis SPM0211, a genome-scale metabolic model of Lactobacillus ruminis SPM0211, version 2.01: 21 reactions and 19 genes.
Reactions are grouped by the subsystem they have in other AGORA2 strains.

1. 1,4-beta-D-Glucan glucohydrolase, EC 3.2.1.21
   cellobiose + H2O => 2 D-glucose  (cytoplasm)
   Genes: LRU_RS06045

2. beta-glucosidase (methyl-alpha-D-glucoside), EC 3.2.1.21
   H2O + alpha-Methyl-D-glucoside <=> D-glucose + methanol  (cytoplasm)
   Genes: LRU_RS06045

3. beta-glucosidase, EC 3.2.1.21
   H2O + beta-Methylglucoside <=> D-glucose + methanol  (cytoplasm)
   Genes: LRU_RS06045

4. Maltose phosphorylase, EC 2.4.1.8
   Maltose + phosphate <=> beta D-Glucose 1-phosphate + D-glucose  (cytoplasm)
   Genes: (LRU_RS07630 or WP_003696022.1) and LRU_RS07630

5. alpha,alpha-Trehalose:orthophosphate beta-D-glucosyltransferase, EC 2.4.1.64
   phosphate + Trehalose <=> beta D-Glucose 1-phosphate + D-glucose  (cytoplasm)
   Genes: LRU_RS07630 and (LRU_RS07630 or WP_003696022.1)

6. Sucrose:sucrose 1F-beta-D-fructosyltransferase
   2 Sucrose <=> 1F-beta-D-Fructosylsucrose + D-glucose  (cytoplasm)
   Genes: LRU_RS06825 or WP_003695798.1

7. Maltodextrin glucosidase (dextrin), EC 3.2.1.20
   Dextrin + 5 H2O => 6 D-glucose  (cytoplasm)
   Genes: LRU_RS03680 or LRU_RS09225

8. beta-fructofuranosidase, EC 3.2.1.26
   H2O + Sucrose 6-phosphate => D-Fructose + D-Glucose 6-phosphate  (cytoplasm)
   Genes: LRU_RS08695 or LRU_RS03665

9. glycogen synthase (ADPGlc), EC 2.4.1.21
   ADP alpha-D-glucoside(2-) => ADP + Glycogen + H+  (cytoplasm)
   Genes: LRU_RS05550

10. glycogen phosphorylase
   Glycogen + phosphate => D-Glucose 1-phosphate  (cytoplasm)
   Genes: LRU_RS05555 or WP_003695367.1

11. 3 phospho D glyceroyl phosphate alpha D glucose 1 phosphate 6 phosphotransferase
   3-Phospho-D-glyceroyl phosphate + D-Glucose 1-phosphate <=> 3-Phospho-D-glycerate + Alpha-D-Glucose 1,6-bisphosphate  (cytoplasm)
   Genes: LRU_RS01925 or WP_003694102.1

12. Isomaltose 6-alpha-D-glucanohydrolase, EC 3.2.1.10
   H2O + Isomaltose, Brachiose => 2 D-glucose  (cytoplasm)
   Genes: LRU_RS03680 or LRU_RS09225

13. maltose-6-phosphate hydrolase, EC 3.2.1.122
   H2O + Maltose 6-phosphate => D-Glucose 6-phosphate + D-glucose  (cytoplasm)

14. Maltodextrin glucosidase (maltoheptaose), EC 3.2.1.1
   H2O + maltoheptaose => D-glucose + Maltohexaose  (cytoplasm)
   Genes: LRU_RS09225 or LRU_RS03680

15. Maltodextrin glucosidase (maltohexaose), EC 3.2.1.1
   H2O + Maltohexaose => D-glucose + maltopentaose  (cytoplasm)
   Genes: LRU_RS03680 or LRU_RS09225

16. Maltodextrin glucosidase (maltopentaose), EC 3.2.1.1
   H2O + maltopentaose => D-glucose + Maltotetraose  (cytoplasm)
   Genes: LRU_RS03680 or LRU_RS09225

17. Maltodextrin glucosidase (maltotetraose), EC 3.2.1.1
   H2O + Maltotetraose => D-glucose + maltotriose  (cytoplasm)
   Genes: LRU_RS09225 or LRU_RS03680

18. Maltodextrin Glucosidase (Maltotriose), EC 3.2.1.20
   H2O + maltotriose => D-glucose + Maltose  (cytoplasm)
   Genes: LRU_RS09225 or LRU_RS03680

19. Alpha-Glucosidase, EC 3.2.1.20
   H2O + Maltose => 2 D-glucose  (cytoplasm)
   Genes: LRU_RS03680 or LRU_RS09225 or WP_003696283.1 or WP_003696476.1 or WP_003694655.1

20. maltose O-acetyltransferase, EC 2.3.1.79
   Acetyl-CoA + Maltose <=> Acetyl-maltose + CoA  (cytoplasm)
   Genes: WP_003696044.1

21. trehalose-6-phosphate hydrolase, EC 3.2.1.93
   H2O + alpha,alpha-Trehalose 6-phosphate => D-Glucose 6-phosphate + D-glucose  (cytoplasm)
   Genes: LRU_RS08560

Subsystem: Starch and sucrose metabolism